Generic genome-scale metabolic model of Homo sapiens (QuantitativeBiology/ai-hackathon-humangem): Transport reactions (part 18 of 23)
Organism: Homo sapiens
4018 reactions and 538 genes.

2952. Transport of Anandamide, Diffusion (MAR10140)
   anandamide [cytosol] <-> anandamide [extracellular]
   Evidence: PMID 15979096, 15930521

2953. Transport of 5, 6-EET, Active Transport (MAR10141)
   5,6-EET [cytosol] + ATP [cytosol] + H2O [cytosol] -> 5,6-EET [extracellular] + ADP [cytosol] + H+ [cytosol] + Pi [cytosol]
   Evidence: PMID 9831619, 5555776, 23104810

2954. Transport of 5, 6-EET, Diffusion (MAR10142)
   5,6-EET [cytosol] <-> 5,6-EET [extracellular]

2955. Transport of 8, 9-EET, Diffusion (MAR10143)
   8,9-EET [cytosol] <-> 8,9-EET [extracellular]

2956. Transport of 8, 9-EET, Active Transport (MAR10144)
   8,9-EET [cytosol] + ATP [cytosol] + H2O [cytosol] -> 8,9-EET [extracellular] + ADP [cytosol] + H+ [cytosol] + Pi [cytosol]
   Evidence: PMID 9831619, 5555776, 23104810

2957. Transport of 9 (10)-Epome, Active Transport (MAR10148)
   9(10)-EpOME [cytosol] + ATP [cytosol] + H2O [cytosol] -> 9(10)-EpOME [extracellular] + ADP [cytosol] + H+ [cytosol] + Pi [cytosol]
   Evidence: PMID 9831619, 5555776, 23104810

2958. Transport of 9 (10)-Epome, Diffusion (MAR10149)
   9(10)-EpOME [cytosol] <-> 9(10)-EpOME [extracellular]

2959. Transport of 12 (13)-Epome, FATP (MAR10150)
   12(13)-EpOME [cytosol] + ATP [cytosol] + H2O [cytosol] -> 12(13)-EpOME [extracellular] + ADP [cytosol] + H+ [cytosol] + Pi [cytosol]
   Evidence: PMID 9831619, 5555776, 23104810

2960. Transport of 12 (13)-Epome, Diffusion (MAR10151)
   12(13)-EpOME [cytosol] <-> 12(13)-EpOME [extracellular]

2961. Transport of 6-Oxo-Prostaglandin F1Alpha, Intracellular (MAR10153)
   6-oxo-prostaglandin F1alpha [endoplasmic reticulum] <-> 6-oxo-prostaglandin F1alpha [cytosol]

2962. transport of 5beta-cholestane-3alpha,7alpha,12alpha,2... (cytosol to extracellular) (MAR10155)
   5beta-cholestane-3alpha,7alpha,12alpha,24s,25-pentol [cytosol] + ATP [cytosol] + H2O [cytosol] -> 5beta-cholestane-3alpha,7alpha,12alpha,24s,25-pentol [extracellular] + ADP [cytosol] + H+ [cytosol] + Pi [cytosol]
   Genes: ABCB11 or ABCC3

2963. Active Transport of 8-Dehydrocholesterol (MAR10157)
   ATP [cytosol] + H2O [cytosol] + 8-Dehydrocholesterol [cytosol] -> ADP [cytosol] + H+ [cytosol] + Pi [cytosol] + 8-Dehydrocholesterol [extracellular]

2964. Transport of 8-Dehydrocholesterol, Diffusion (MAR10158)
   8-Dehydrocholesterol [cytosol] <-> 8-Dehydrocholesterol [extracellular]

2965. Transport of Acetyl-Alanine (MAR10159)
   N-acetyl-L-alanine [cytosol] <-> N-acetyl-L-alanine [extracellular]

2966. Transport of N-Acetyl-L-Asparagine (MAR10160)
   N-acetyl-L-asparagine [cytosol] <-> N-acetyl-L-asparagine [extracellular]

2967. Transport of 6-Trans-Leukotriene B4, Active Transport (MAR10163)
   6-trans-LTB4 [cytosol] + ATP [cytosol] + H2O [cytosol] -> 6-trans-LTB4 [extracellular] + ADP [cytosol] + H+ [cytosol] + Pi [cytosol]
   Evidence: PMID 7966417

2968. Transport of Androsterone Sulfate (MAR10169)
   androsterone sulfate [cytosol] <-> androsterone sulfate [extracellular]
   Evidence: PMID 20649839, 16317684

2969. Transport of 5, 12, 20-Trihete, Active Transport (MAR10170)
   5,12,20-TriHETE [cytosol] + ATP [cytosol] + H2O [cytosol] -> 5,12,20-TriHETE [extracellular] + ADP [cytosol] + H+ [cytosol] + Pi [cytosol]
   Evidence: PMID 7966417

2970. Transport of Leukotriene B5, Active Transport (MAR10172)
   ATP [cytosol] + H2O [cytosol] + leukotriene B5 [cytosol] -> ADP [cytosol] + H+ [cytosol] + leukotriene B5 [extracellular] + Pi [cytosol]
   Evidence: PMID 7966417

2971. Intracellular Transport of Cortisone (MAR10175)
   cortisone [endoplasmic reticulum] <-> cortisone [cytosol]
   Evidence: PMID 20649839, 16317684

2972. Extracellular Transport of Cortisone (MAR10174)
   cortisone [cytosol] <-> cortisone [extracellular]
   Evidence: PMID 20649839, 16317684

2973. Transport of dodecanedioic acid by FATP (MAR10176)
   ATP [cytosol] + H2O [cytosol] + dodecanedioic acid [cytosol] -> ADP [cytosol] + H+ [cytosol] + Pi [cytosol] + dodecanedioic acid [extracellular]
   Evidence: PMID 24653705, 9831619, 5555776, 23104810

2974. Transport of dodecanedioic acid by Diffusion (MAR10177)
   dodecanedioic acid [cytosol] <-> dodecanedioic acid [extracellular]

2975. Transport of N-Formimidoyl-L-Glutamate (MAR10355)
   N-formimino-L-glutamate [cytosol] <-> N-formimino-L-glutamate [extracellular]

2976. Transport of Galactitol (MAR10356)
   galactitol [cytosol] <-> galactitol [extracellular]

2977. Transport of Glycerol-2-Phosphate (MAR10359)
   2 H+ [cytosol] + Glycerol 2-Phosphate [cytosol] <-> 2 H+ [extracellular] + Glycerol 2-Phosphate [extracellular]

2978. Transport of Hexadecanediocacid by FATP (MAR10368)
   ATP [cytosol] + H2O [cytosol] + Hexadecanediocacid [cytosol] -> ADP [cytosol] + H+ [cytosol] + Pi [cytosol] + Hexadecanediocacid [extracellular]
   Evidence: PMID 24653705, 9831619, 5555776, 23104810

2979. Transport of Hexadecanediocacid by Diffusion (MAR10369)
   Hexadecanediocacid [cytosol] <-> Hexadecanediocacid [extracellular]
   Evidence: PMID 10331655, 11478366

2980. Transport of Homogentisate (MAR10370)
   homogentisate [cytosol] <-> homogentisate [extracellular]

2981. Transport of Homocitrulline (MAR10372)
   Homocitrulline [cytosol] <-> Homocitrulline [extracellular]

2982. transport of 3-(3-Hydroxy-Phenyl)Propionate (cytosol to extracellular) (MAR10373)
   H+ [extracellular] + 3-(3-Hydroxy-Phenyl)Propionate [extracellular] <-> H+ [cytosol] + 3-(3-Hydroxy-Phenyl)Propionate [cytosol]
   Evidence: PMID 15479001, 12663291, 12739169

2983. Transport of Hexanoate, Peroxisome (MAR10376)
   hexanoyl-CoA [peroxisome] <-> hexanoyl-CoA [cytosol]

2984. transport of hexanoyl-CoA (cytosol to mitochondria) (MAR00169)
   hexanoyl-CoA [cytosol] <-> hexanoyl-CoA [mitochondria]
   Genes: DBI

2985. Transport of Hexanoate, Cytosol (MAR10375)
   hexanoyl-CoA [cytosol] <-> hexanoyl-CoA [extracellular]

2986. Transport of W-Carboxy Leukotriene B4, Active Transport (MAR10380)
   20-COOH-LTB4 [cytosol] + ATP [cytosol] + H2O [cytosol] -> 20-COOH-LTB4 [extracellular] + ADP [cytosol] + H+ [cytosol] + Pi [cytosol]
   Evidence: PMID 7966417

2987. Transport of W-Hydroxyl Leukotriene B4, Intracellular Transport (MAR10382)
   20-OH-LTB4 [endoplasmic reticulum] + ATP [endoplasmic reticulum] + H2O [endoplasmic reticulum] -> 20-OH-LTB4 [cytosol] + ADP [endoplasmic reticulum] + H+ [endoplasmic reticulum] + Pi [endoplasmic reticulum]
   Evidence: PMID 7966417

2988. Transport of W-Hydroxyl Leukotriene B4, Active Transport (MAR10381)
   20-OH-LTB4 [cytosol] + ATP [cytosol] + H2O [cytosol] -> 20-OH-LTB4 [extracellular] + ADP [cytosol] + H+ [cytosol] + Pi [cytosol]
   Evidence: PMID 7966417

2989. Transport of L-Pipecolic Acid by Sodium Symport, Extracellular (MAR10384)
   L-pipecolate [cytosol] + Na+ [cytosol] <-> L-pipecolate [extracellular] + Na+ [extracellular]
   Evidence: PMID 7464982

2990. Transport of L-Pipecolic Acid by Sodium Symport, Intracellular (MAR10385)
   L-pipecolate [cytosol] + Na+ [cytosol] <-> L-pipecolate [peroxisome] + Na+ [peroxisome]
   Evidence: PMID 7464982

2991. Transport of Lathosterol, Energy Dependant (MAR10386)
   ATP [cytosol] + H2O [cytosol] + lathosterol [cytosol] -> ADP [cytosol] + H+ [cytosol] + lathosterol [extracellular] + Pi [cytosol]

2992. Transport of Lathosterol, Diffusion (MAR10387)
   lathosterol [cytosol] <-> lathosterol [extracellular]

2993. Transport of (R)-Mevalonate (MAR10388)
   (R)-mevalonate [cytosol] <-> (R)-mevalonate [extracellular]
   Evidence: PMID 3643925

2994. Transport of Myo-Inositol 1-Phosphate, Proton Symport (MAR10389)
   H+ [extracellular] + inositol-1-phosphate [extracellular] <-> H+ [cytosol] + inositol-1-phosphate [cytosol]
   Evidence: PMID 8145081

2995. transport of inositol-1-phosphate (cytosol to nucleus) (MAR08842)
   inositol-1-phosphate [cytosol] <-> inositol-1-phosphate [nucleus]

2996. Transport of N- (Omega)-Hydroxyarginine, Diffusion (MAR10391)
   N-(omega)-hydroxyarginine [cytosol] <-> N-(omega)-hydroxyarginine [extracellular]

2997. Transport of Phenylacetate by Diffusion (MAR10393)
   phenylacetate [cytosol] <-> phenylacetate [extracellular]

2998. Transport of Erythro-5-Hydroxy-L-Lysinium, Diffusion (MAR10394)
   L-hydroxylysine [cytosol] <-> L-hydroxylysine [extracellular]

2999. Transport of O-Phospho-L-Serine, Diffusion (MAR10396)
   3-phosphoserine [cytosol] <-> 3-phosphoserine [extracellular]

3000. Transport of L-Saccharopinate, Intracellular (MAR10397)
   saccharopine [cytosol] <-> saccharopine [mitochondria]

3001. Transport of L-Saccharopinate, Extracellular (MAR10398)
   saccharopine [cytosol] <-> saccharopine [extracellular]

3002. Transport of Sebacic Acid by Diffusion (MAR10399)
   sebacic acid [cytosol] <-> sebacic acid [extracellular]
   Evidence: PMID 20086080, 16829065, 19801636, 10446294

3003. Transport of suberic acid by Diffusion (MAR10400)
   suberic acid [cytosol] <-> suberic acid [extracellular]
   Evidence: PMID 20086080, 16829065, 19801636, 10446294

3004. Transport of Cis-5, 8-Tetradecadienoic Acid, Active Transport (MAR10401)
   ATP [cytosol] + H2O [cytosol] + cia-5,8, tetradecadienoic acid [cytosol] -> ADP [cytosol] + H+ [cytosol] + Pi [cytosol] + cia-5,8, tetradecadienoic acid [extracellular]
   Evidence: PMID 24653705, 9831619, 5555776, 23104810

3005. Transport of Cis-5, 8-Tetradecadienoic Acid, Diffusion (MAR10402)
   cia-5,8, tetradecadienoic acid [cytosol] <-> cia-5,8, tetradecadienoic acid [extracellular]

3006. Transport of L-Threonate by Active Transport (MAR10404)
   ATP [cytosol] + H2O [cytosol] + threonate [cytosol] -> ADP [cytosol] + H+ [cytosol] + Pi [cytosol] + threonate [extracellular]
   Evidence: PMID 10420182

3007. Transport of Urocanate (MAR10408)
   urocanate [cytosol] <-> urocanate [extracellular]

3008. Transport of W-Hydroxyl Arachidonic Acid, Intracellular (MAR10411)
   20-HETE [endoplasmic reticulum] + ATP [endoplasmic reticulum] + H2O [endoplasmic reticulum] -> 20-HETE [cytosol] + ADP [endoplasmic reticulum] + H+ [endoplasmic reticulum] + Pi [endoplasmic reticulum]
   Evidence: PMID 24653705, 9831619, 5555776, 23104810

3009. Transport of Acetyl Isoleucine, Intracellular (MAR10413)
   Acetyl Isoleucine (Chemspider Id: 9964364) [mitochondria] <-> Acetyl Isoleucine (Chemspider Id: 9964364) [cytosol]

3010. Transport of Acetyl Isoleucine, Extracellular (MAR10414)
   Acetyl Isoleucine (Chemspider Id: 9964364) [cytosol] <-> Acetyl Isoleucine (Chemspider Id: 9964364) [extracellular]

3011. Transport of Acetyl Leucine, Intracellular (MAR10417)
   N-Acetylleucine [mitochondria] <-> N-Acetylleucine [cytosol]

3012. Transport of Acetyl Leucine, Extracellular (MAR10418)
   N-Acetylleucine [cytosol] <-> N-Acetylleucine [extracellular]

3013. Transport of Acetyl Homoserine, Intracellular (MAR10420)
   Acetylhomoserine [mitochondria] <-> Acetylhomoserine [cytosol]

3014. Transport of Acetyl Homoserine, Extracellular (MAR10421)
   Acetylhomoserine [cytosol] <-> Acetylhomoserine [extracellular]

3015. Transport of Estriol (MAR10425)
   ATP [cytosol] + estriol [cytosol] + H2O [cytosol] -> ADP [cytosol] + estriol [extracellular] + H+ [cytosol] + Pi [cytosol]
   Evidence: PMID 19489700

3016. Intracellular Transport of lysophosphatidic acid (MAR10456)
   lysophosphatidic acid [peroxisome] <-> lysophosphatidic acid [cytosol]

3017. Indole Uptake into the Liver (MAR10463)
   Indole [extracellular] -> Indole [cytosol]
   Evidence: PMID 21343587

3018. P-Cresol Uptake into the Liver (MAR10465)
   P-Cresol [extracellular] -> P-Cresol [cytosol]
   Evidence: PMID 21343587

3019. Secretion of P-Cresol Sulfate (MAR10466)
   P-Cresol Sulfate [cytosol] <-> P-Cresol Sulfate [extracellular]
   Evidence: PMID 21343587

3020. 3-hydroxycinnamic acid Uptake (MAR10468)
   3-hydroxycinnamic acid [extracellular] <-> 3-hydroxycinnamic acid [cytosol]
   Evidence: PMID 12904817, 12663291

3021. Transport of Metanephrine (MAR10480)
   L-metanephrine [extracellular] <-> L-metanephrine [cytosol]
   Evidence: PMID 24870542

3022. Transport of Trehalose, Reversible (MAR10481)
   trehalose [extracellular] <-> trehalose [cytosol]
   Evidence: PMID 12065209

3023. Transport of 16Alpha-Hydroxyestrone (MAR10482)
   16alpha-hydroxyestrone [cytosol] <-> 16alpha-hydroxyestrone [extracellular]
   Evidence: PMID 24870542

3024. Transport of Maltotetraose, Reversible (MAR10484)
   maltotetraose [extracellular] <-> maltotetraose [cytosol]
   Evidence: PMID 24870542

3025. Transport of 6,7-Dihydrobiopterin (MAR10488)
   dihydrobiopterin [cytosol] <-> dihydrobiopterin [extracellular]
   Evidence: PMID 24870542

3026. Transport of AlaArgCys, Extracellular (MAR10739)
   H+ [extracellular] + Alanyl-Arginyl-Cysteine [extracellular] <-> H+ [cytosol] + Alanyl-Arginyl-Cysteine [cytosol]
   Genes: SLC15A1 or SLC15A2

3027. Transport of AlaArgGly, Extracellular (MAR10740)
   H+ [extracellular] + Alanyl-Arginyl-Glycine [extracellular] <-> H+ [cytosol] + Alanyl-Arginyl-Glycine [cytosol]
   Genes: SLC15A1 or SLC15A2

3028. Transport of AlaAsnLeu, Extracellular (MAR10741)
   H+ [extracellular] + Alanyl-Asparaginyl-Leucine [extracellular] <-> H+ [cytosol] + Alanyl-Asparaginyl-Leucine [cytosol]
   Genes: SLC15A1 or SLC15A2

3029. Transport of AlaGlyLys, Extracellular (MAR10742)
   H+ [extracellular] + Alanyl-Glycyl-Lysine [extracellular] <-> H+ [cytosol] + Alanyl-Glycyl-Lysine [cytosol]
   Genes: SLC15A1 or SLC15A2

3030. Transport of AlaHisAla, Extracellular (MAR10743)
   H+ [extracellular] + Alanyl-Histidyl-Alanine [extracellular] <-> H+ [cytosol] + Alanyl-Histidyl-Alanine [cytosol]
   Genes: SLC15A1 or SLC15A2

3031. Transport of AlaLysThr, Extracellular (MAR10744)
   H+ [extracellular] + Alanyl-Lysine-Threonine [extracellular] <-> H+ [cytosol] + Alanyl-Lysine-Threonine [cytosol]
   Genes: SLC15A1 or SLC15A2

3032. Transport of ArgAlaAla, Extracellular (MAR10745)
   H+ [extracellular] + Arginyl-Alanyl-Alanine [extracellular] <-> H+ [cytosol] + Arginyl-Alanyl-Alanine [cytosol]
   Genes: SLC15A1 or SLC15A2

3033. Transport of ArgAlaPhe, Extracellular (MAR10746)
   H+ [extracellular] + Arginyl-Alanine-Phenylalanine [extracellular] <-> H+ [cytosol] + Arginyl-Alanine-Phenylalanine [cytosol]
   Genes: SLC15A1 or SLC15A2

3034. Transport of ArgAlaThr, Extracellular (MAR10747)
   H+ [extracellular] + Arginyl-Alanyl-Threonine [extracellular] <-> H+ [cytosol] + Arginyl-Alanyl-Threonine [cytosol]
   Genes: SLC15A1 or SLC15A2

3035. Transport of ArgArg, Extracellular (MAR10748)
   H+ [extracellular] + Arginyl-Arginine [extracellular] <-> H+ [cytosol] + Arginyl-Arginine [cytosol]
   Genes: SLC15A1 or SLC15A2

3036. Transport of ArgArgLys, Extracellular (MAR10749)
   H+ [extracellular] + Arginyl-Arginyl-Lysine [extracellular] <-> H+ [cytosol] + Arginyl-Arginyl-Lysine [cytosol]
   Genes: SLC15A1 or SLC15A2

3037. Transport of ArgArgMet, Extracellular (MAR10750)
   H+ [extracellular] + Arginyl-Arginyl-Metheonine [extracellular] <-> H+ [cytosol] + Arginyl-Arginyl-Metheonine [cytosol]
   Genes: SLC15A1 or SLC15A2

3038. Transport of ArgCysGly, Extracellular (MAR10751)
   H+ [extracellular] + Arginyl-Cystinyl-Glycine [extracellular] <-> H+ [cytosol] + Arginyl-Cystinyl-Glycine [cytosol]
   Genes: SLC15A1 or SLC15A2

3039. Transport of ArgCysSer, Extracellular (MAR10752)
   H+ [extracellular] + Arginyl-Cystinyl-Serine [extracellular] <-> H+ [cytosol] + Arginyl-Cystinyl-Serine [cytosol]
   Genes: SLC15A1 or SLC15A2

3040. Transport of ArgGluGlu, Extracellular (MAR10753)
   H+ [extracellular] + Arginyl-Glutamyl-Glutamate [extracellular] <-> H+ [cytosol] + Arginyl-Glutamyl-Glutamate [cytosol]
   Genes: SLC15A1 or SLC15A2

3041. Transport of ArgGluPro, Extracellular (MAR10754)
   H+ [extracellular] + Arginyl-Glutamyl-Proline [extracellular] <-> H+ [cytosol] + Arginyl-Glutamyl-Proline [cytosol]
   Genes: SLC15A1 or SLC15A2

3042. Transport of ArgGlyGly, Extracellular (MAR10755)
   H+ [extracellular] + Arginyl-Glycyl-Glycine [extracellular] <-> H+ [cytosol] + Arginyl-Glycyl-Glycine [cytosol]
   Genes: SLC15A1 or SLC15A2

3043. Transport of ArgHisThr, Extracellular (MAR10756)
   H+ [extracellular] + Arginyl-Histidyl-Threonine [extracellular] <-> H+ [cytosol] + Arginyl-Histidyl-Threonine [cytosol]
   Genes: SLC15A1 or SLC15A2

3044. Transport of ArgLeuPhe, Extracellular (MAR10757)
   H+ [extracellular] + Arginyl-Leucyl-Phenylalanine [extracellular] <-> H+ [cytosol] + Arginyl-Leucyl-Phenylalanine [cytosol]
   Genes: SLC15A1 or SLC15A2

3045. Transport of ArgLysAsp, Extracellular (MAR10758)
   H+ [extracellular] + Arginyl-Lysyl-Aspartate [extracellular] <-> H+ [cytosol] + Arginyl-Lysyl-Aspartate [cytosol]
   Genes: SLC15A1 or SLC15A2

3046. Transport of ArgPheArg, Extracellular (MAR10759)
   H+ [extracellular] + Arginyl-Phenylalanine-Arginine [extracellular] <-> H+ [cytosol] + Arginyl-Phenylalanine-Arginine [cytosol]
   Genes: SLC15A1 or SLC15A2

3047. Transport of ArgProMet, Extracellular (MAR10760)
   H+ [extracellular] + Arginyl-Prolyl-Methionine [extracellular] <-> H+ [cytosol] + Arginyl-Prolyl-Methionine [cytosol]
   Genes: SLC15A1 or SLC15A2

3048. Transport of ArgProThr, Extracellular (MAR10761)
   H+ [extracellular] + Arginyl-Prolyl-Threonine [extracellular] <-> H+ [cytosol] + Arginyl-Prolyl-Threonine [cytosol]
   Genes: SLC15A1 or SLC15A2

3049. Transport of ArgSerSer, Extracellular (MAR10762)
   H+ [extracellular] + Arginyl-Seryl-Serine [extracellular] <-> H+ [cytosol] + Arginyl-Seryl-Serine [cytosol]
   Genes: SLC15A1 or SLC15A2

3050. Transport of ArgTyrVal, Extracellular (MAR10763)
   H+ [extracellular] + Arginyl-Tyrosyl-Valine [extracellular] <-> H+ [cytosol] + Arginyl-Tyrosyl-Valine [cytosol]
   Genes: SLC15A1 or SLC15A2

3051. Transport of ArgValCys, Extracellular (MAR10764)
   H+ [extracellular] + Arginyl-Valyl-Cysteine [extracellular] <-> H+ [cytosol] + Arginyl-Valyl-Cysteine [cytosol]
   Genes: SLC15A1 or SLC15A2

3052. Transport of ArgValTrp, Extracellular (MAR10765)
   H+ [extracellular] + Arginyl-Valyl-Tryptophan [extracellular] <-> H+ [cytosol] + Arginyl-Valyl-Tryptophan [cytosol]
   Genes: SLC15A1 or SLC15A2

3053. Transport of AsnAsnArg, Extracellular (MAR10766)
   H+ [extracellular] + Asparaginyl-Asparaginyl-Arginine [extracellular] <-> H+ [cytosol] + Asparaginyl-Asparaginyl-Arginine [cytosol]
   Genes: SLC15A1 or SLC15A2

3054. Transport of AsnCysCys, Extracellular (MAR10767)
   H+ [extracellular] + Asparaginyl-Cysteinyl-Cysteine [extracellular] <-> H+ [cytosol] + Asparaginyl-Cysteinyl-Cysteine [cytosol]
   Genes: SLC15A1 or SLC15A2

3055. Transport of AsnMetPro, Extracellular (MAR10768)
   H+ [extracellular] + Asparaginyl-Methionyl-Proline [extracellular] <-> H+ [cytosol] + Asparaginyl-Methionyl-Proline [cytosol]
   Genes: SLC15A1 or SLC15A2

3056. Transport of AsnPheAsp, Extracellular (MAR10769)
   H+ [extracellular] + Asparaginyl-Phenylalanyl-Aspartate [extracellular] <-> H+ [cytosol] + Asparaginyl-Phenylalanyl-Aspartate [cytosol]
   Genes: SLC15A1 or SLC15A2

3057. Transport of AsnPheCys, Extracellular (MAR10770)
   H+ [extracellular] + Asparaginyl-Phenylalanyl-Cysteine [extracellular] <-> H+ [cytosol] + Asparaginyl-Phenylalanyl-Cysteine [cytosol]
   Genes: SLC15A1 or SLC15A2

3058. Transport of AsnTyrGly, Extracellular (MAR10771)
   H+ [extracellular] + Asparaginyl-Tyrosyl-Glycine [extracellular] <-> H+ [cytosol] + Asparaginyl-Tyrosyl-Glycine [cytosol]
   Genes: SLC15A1 or SLC15A2

3059. Transport of AsnTyrPhe, Extracellular (MAR10772)
   H+ [extracellular] + Asparaginyl-Tyrosyl-Phenylalanine [extracellular] <-> H+ [cytosol] + Asparaginyl-Tyrosyl-Phenylalanine [cytosol]
   Genes: SLC15A1 or SLC15A2

3060. Transport of AsnTyrThr, Extracellular (MAR10773)
   H+ [extracellular] + Asparaginyl-Tyrosyl-Threonine [extracellular] <-> H+ [cytosol] + Asparaginyl-Tyrosyl-Threonine [cytosol]
   Genes: SLC15A1 or SLC15A2

3061. Transport of AspAlaArg, Extracellular (MAR10774)
   H+ [extracellular] + Aspartyl-Alanyl-Arginine [extracellular] <-> H+ [cytosol] + Aspartyl-Alanyl-Arginine [cytosol]
   Genes: SLC15A1 or SLC15A2

3062. Transport of AspAsnGlu, Extracellular (MAR10775)
   H+ [extracellular] + Aspartyl-Asparaginyl-Glutamate [extracellular] <-> H+ [cytosol] + Aspartyl-Asparaginyl-Glutamate [cytosol]
   Genes: SLC15A1 or SLC15A2

3063. Transport of AspGlu, Extracellular (MAR10776)
   H+ [extracellular] + Aspartyl-Glutamate [extracellular] <-> H+ [cytosol] + Aspartyl-Glutamate [cytosol]
   Genes: SLC15A1 or SLC15A2

3064. Transport of AspGluPro, Extracellular (MAR10777)
   H+ [extracellular] + Aspartyl-Glutamyl-Proline [extracellular] <-> H+ [cytosol] + Aspartyl-Glutamyl-Proline [cytosol]
   Genes: SLC15A1 or SLC15A2

3065. Transport of AspGluTrp, Extracellular (MAR10778)
   H+ [extracellular] + Aspartyl-Glutamyl-Tryptophan [extracellular] <-> H+ [cytosol] + Aspartyl-Glutamyl-Tryptophan [cytosol]
   Genes: SLC15A1 or SLC15A2

3066. Transport of AspHisCys, Extracellular (MAR10779)
   H+ [extracellular] + Aspartyl-Histidyl-Cysteine [extracellular] <-> H+ [cytosol] + Aspartyl-Histidyl-Cysteine [cytosol]
   Genes: SLC15A1 or SLC15A2

3067. Transport of AspHisPro, Extracellular (MAR10780)
   H+ [extracellular] + Aspartyl-Histidyl-Proline [extracellular] <-> H+ [cytosol] + Aspartyl-Histidyl-Proline [cytosol]
   Genes: SLC15A1 or SLC15A2

3068. Transport of AspLysGlu, Extracellular (MAR10781)
   H+ [extracellular] + Aspartyl-Lysyl-Glutamate [extracellular] <-> H+ [cytosol] + Aspartyl-Lysyl-Glutamate [cytosol]
   Genes: SLC15A1 or SLC15A2

3069. Transport of AspLysHis, Extracellular (MAR10782)
   H+ [extracellular] + Aspartyl-Lysyl-Histidine [extracellular] <-> H+ [cytosol] + Aspartyl-Lysyl-Histidine [cytosol]
   Genes: SLC15A1 or SLC15A2

3070. Transport of AspMetAsp, Extracellular (MAR10783)
   H+ [extracellular] + Aspartyl-Methionyl-Aspartate [extracellular] <-> H+ [cytosol] + Aspartyl-Methionyl-Aspartate [cytosol]
   Genes: SLC15A1 or SLC15A2

3071. Transport of AspProLys, Extracellular (MAR10784)
   H+ [extracellular] + Aspartyl-Prolyl-Lysine [extracellular] <-> H+ [cytosol] + Aspartyl-Prolyl-Lysine [cytosol]
   Genes: SLC15A1 or SLC15A2

3072. Transport of AspValAsn, Extracellular (MAR10785)
   H+ [extracellular] + Aspartyl-Valyl-Asparagine [extracellular] <-> H+ [cytosol] + Aspartyl-Valyl-Asparagine [cytosol]
   Genes: SLC15A1 or SLC15A2

3073. Transport of CysAsnMet, Extracellular (MAR10786)
   H+ [extracellular] + Cystyl-Asparaginyl-Methionine [extracellular] <-> H+ [cytosol] + Cystyl-Asparaginyl-Methionine [cytosol]
   Genes: SLC15A1 or SLC15A2

3074. Transport of CysAspPhe, Extracellular (MAR10787)
   H+ [extracellular] + Cystyl-Aspartyl-Phenylalanine [extracellular] <-> H+ [cytosol] + Cystyl-Aspartyl-Phenylalanine [cytosol]
   Genes: SLC15A1 or SLC15A2

3075. Transport of CysCys, Extracellular (MAR10788)
   H+ [extracellular] + Cystyl-Cysteine [extracellular] <-> H+ [cytosol] + Cystyl-Cysteine [cytosol]
   Genes: SLC15A1 or SLC15A2

3076. Transport of CysGlnMet, Extracellular (MAR10789)
   H+ [extracellular] + Cystyl-Glutaminyl-Methionine [extracellular] <-> H+ [cytosol] + Cystyl-Glutaminyl-Methionine [cytosol]
   Genes: SLC15A1 or SLC15A2

3077. Transport of CysGluHis, Extracellular (MAR10790)
   H+ [extracellular] + Cystyl-Glutamyl-Histidine [extracellular] <-> H+ [cytosol] + Cystyl-Glutamyl-Histidine [cytosol]
   Genes: SLC15A1 or SLC15A2

3078. Transport of CysGluTrp, Extracellular (MAR10791)
   H+ [extracellular] + Cystyl-Glutamyl-Tryptophan [extracellular] <-> H+ [cytosol] + Cystyl-Glutamyl-Tryptophan [cytosol]
   Genes: SLC15A1 or SLC15A2

3079. Transport of CysLeuThr, Extracellular (MAR10792)
   H+ [extracellular] + Cystyl-Leucyl-Threonine [extracellular] <-> H+ [cytosol] + Cystyl-Leucyl-Threonine [cytosol]
   Genes: SLC15A1 or SLC15A2

3080. Transport of CysSerMet, Extracellular (MAR10793)
   H+ [extracellular] + Cystyl-Seryl-Methionine [extracellular] <-> H+ [cytosol] + Cystyl-Seryl-Methionine [cytosol]
   Genes: SLC15A1 or SLC15A2

3081. Transport of CysTyrAsn, Extracellular (MAR10794)
   H+ [extracellular] + Cystyl-Tyrosyl-Asparagine [extracellular] <-> H+ [cytosol] + Cystyl-Tyrosyl-Asparagine [cytosol]
   Genes: SLC15A1 or SLC15A2

3082. Transport of GlnAsnGln, Extracellular (MAR10795)
   H+ [extracellular] + Glutaminyl-Asparaginyl-Glutamine [extracellular] <-> H+ [cytosol] + Glutaminyl-Asparaginyl-Glutamine [cytosol]
   Genes: SLC15A1 or SLC15A2

3083. Transport of GlnHisHis, Extracellular (MAR10796)
   H+ [extracellular] + Glutaminyl-Histidyl-Histidine [extracellular] <-> H+ [cytosol] + Glutaminyl-Histidyl-Histidine [cytosol]
   Genes: SLC15A1 or SLC15A2

3084. Transport of GlnHisLys, Extracellular (MAR10797)
   H+ [extracellular] + Glutaminyl-Histidyl-Lysine [extracellular] <-> H+ [cytosol] + Glutaminyl-Histidyl-Lysine [cytosol]
   Genes: SLC15A1 or SLC15A2

3085. Transport of GlnLysLys, Extracellular (MAR10798)
   H+ [extracellular] + Glutaminyl-Lysyl-Lysine [extracellular] <-> H+ [cytosol] + Glutaminyl-Lysyl-Lysine [cytosol]
   Genes: SLC15A1 or SLC15A2

3086. Transport of GlnLysTrp, Extracellular (MAR10799)
   H+ [extracellular] + Glutaminyl-Lysyl-Tryptophan [extracellular] <-> H+ [cytosol] + Glutaminyl-Lysyl-Tryptophan [cytosol]
   Genes: SLC15A1 or SLC15A2

3087. Transport of GlnProGlu, Extracellular (MAR10800)
   H+ [extracellular] + Glutaminyl-Prolyl-Glutamate [extracellular] <-> H+ [cytosol] + Glutaminyl-Prolyl-Glutamate [cytosol]
   Genes: SLC15A1 or SLC15A2

3088. Transport of GlnTrpGlu, Extracellular (MAR10801)
   H+ [extracellular] + Glutaminyl-Tryptophanyl-Glutamate [extracellular] <-> H+ [cytosol] + Glutaminyl-Tryptophanyl-Glutamate [cytosol]
   Genes: SLC15A1 or SLC15A2

3089. Transport of GlnTyrLeu, Extracellular (MAR10802)
   H+ [extracellular] + Glutaminyl-Tyrosyl-Leucine [extracellular] <-> H+ [cytosol] + Glutaminyl-Tyrosyl-Leucine [cytosol]
   Genes: SLC15A1 or SLC15A2

3090. Transport of GluArgLeu, Extracellular (MAR10803)
   H+ [extracellular] + Glutamyl-Arginyl-Leucine [extracellular] <-> H+ [cytosol] + Glutamyl-Arginyl-Leucine [cytosol]
   Genes: SLC15A1 or SLC15A2

3091. Transport of GluAsnLeu, Extracellular (MAR10804)
   H+ [extracellular] + Glutamyl-Asparaginyl-Leucine [extracellular] <-> H+ [cytosol] + Glutamyl-Asparaginyl-Leucine [cytosol]
   Genes: SLC15A1 or SLC15A2

3092. Transport of GluGlu, Extracellular (MAR10805)
   H+ [extracellular] + Glutamyl-Glutamate [extracellular] <-> H+ [cytosol] + Glutamyl-Glutamate [cytosol]
   Genes: SLC15A1 or SLC15A2

3093. Transport of GluIleLys, Extracellular (MAR10806)
   H+ [extracellular] + Glutamyl-Isoleucyl-Lysine [extracellular] <-> H+ [cytosol] + Glutamyl-Isoleucyl-Lysine [cytosol]
   Genes: SLC15A1 or SLC15A2

3094. Transport of GluLeu, Extracellular (MAR10807)
   H+ [extracellular] + Glutamyl-Leucine [extracellular] <-> H+ [cytosol] + Glutamyl-Leucine [cytosol]
   Genes: SLC15A1 or SLC15A2

3095. Transport of GluMet, Extracellular (MAR10808)
   H+ [extracellular] + Glutamyl-Methionine [extracellular] <-> H+ [cytosol] + Glutamyl-Methionine [cytosol]
   Genes: SLC15A1 or SLC15A2

3096. Transport of GluMetHis, Extracellular (MAR10809)
   H+ [extracellular] + Glutamyl-Methioninyl-Histidine [extracellular] <-> H+ [cytosol] + Glutamyl-Methioninyl-Histidine [cytosol]
   Genes: SLC15A1 or SLC15A2

3097. Transport of GluThr, Extracellular (MAR10810)
   H+ [extracellular] + Glutamyl-Threonine [extracellular] <-> H+ [cytosol] + Glutamyl-Threonine [cytosol]
   Genes: SLC15A1 or SLC15A2

3098. Transport of GluThrLys, Extracellular (MAR10811)
   H+ [extracellular] + Glutamyl-Threonyl-Lysine [extracellular] <-> H+ [cytosol] + Glutamyl-Threonyl-Lysine [cytosol]
   Genes: SLC15A1 or SLC15A2

3099. Transport of GluTrpAla, Extracellular (MAR10812)
   H+ [extracellular] + Glutamyl-Tryptophanyl-Alanine [extracellular] <-> H+ [cytosol] + Glutamyl-Tryptophanyl-Alanine [cytosol]
   Genes: SLC15A1 or SLC15A2

3100. Transport of GlyHisAsn, Extracellular (MAR10813)
   H+ [extracellular] + Glycyl-Histidyl-Asparagine [extracellular] <-> H+ [cytosol] + Glycyl-Histidyl-Asparagine [cytosol]
   Genes: SLC15A1 or SLC15A2

3101. Transport of GlyHisLys, Extracellular (MAR10814)
   H+ [extracellular] + Glycyl-Histidyl-Lysine [extracellular] <-> H+ [cytosol] + Glycyl-Histidyl-Lysine [cytosol]
   Genes: SLC15A1 or SLC15A2

3102. Transport of GlyLysCys, Extracellular (MAR10815)
   H+ [extracellular] + Glycyl-Lysyl-Cysteine [extracellular] <-> H+ [cytosol] + Glycyl-Lysyl-Cysteine [cytosol]
   Genes: SLC15A1 or SLC15A2

3103. Transport of GlyLysPhe, Extracellular (MAR10816)
   H+ [extracellular] + Glycyl-Lysyl-Phenylalanine [extracellular] <-> H+ [cytosol] + Glycyl-Lysyl-Phenylalanine [cytosol]
   Genes: SLC15A1 or SLC15A2

3104. Transport of GlyTyrLys, Extracellular (MAR10817)
   H+ [extracellular] + Glycyl-Tyrosyl-Lysine [extracellular] <-> H+ [cytosol] + Glycyl-Tyrosyl-Lysine [cytosol]
   Genes: SLC15A1 or SLC15A2

3105. Transport of GlyValHis, Extracellular (MAR10818)
   H+ [extracellular] + Glycyl-Valyl-Histidine [extracellular] <-> H+ [cytosol] + Glycyl-Valyl-Histidine [cytosol]
   Genes: SLC15A1 or SLC15A2

3106. Transport of HisArgCys, Extracellular (MAR10819)
   H+ [extracellular] + Histidyl-Arginyl-Cysteine [extracellular] <-> H+ [cytosol] + Histidyl-Arginyl-Cysteine [cytosol]
   Genes: SLC15A1 or SLC15A2

3107. Transport of HisArgSer, Extracellular (MAR10820)
   H+ [extracellular] + Histidyl-Arginyl-Serine [extracellular] <-> H+ [cytosol] + Histidyl-Arginyl-Serine [cytosol]
   Genes: SLC15A1 or SLC15A2

3108. Transport of HisAsp, Extracellular (MAR10821)
   H+ [extracellular] + Histidyl-Aspartate [extracellular] <-> H+ [cytosol] + Histidyl-Aspartate [cytosol]
   Genes: SLC15A1 or SLC15A2

3109. Transport of HisCysCys, Extracellular (MAR10822)
   H+ [extracellular] + Histidyl-Cystyl-Cysteine [extracellular] <-> H+ [cytosol] + Histidyl-Cystyl-Cysteine [cytosol]
   Genes: SLC15A1 or SLC15A2

3110. Transport of HisGlnAla, Extracellular (MAR10823)
   H+ [extracellular] + Histidyl-Glutaminyl-Alanine [extracellular] <-> H+ [cytosol] + Histidyl-Glutaminyl-Alanine [cytosol]
   Genes: SLC15A1 or SLC15A2

3111. Transport of HisGlu, Extracellular (MAR10824)
   H+ [extracellular] + Histidyl-Glutamate [extracellular] <-> H+ [cytosol] + Histidyl-Glutamate [cytosol]
   Genes: SLC15A1 or SLC15A2

3112. Transport of HisGluGln, Extracellular (MAR10825)
   H+ [extracellular] + Histidyl-Glutamyl-Glutamine [extracellular] <-> H+ [cytosol] + Histidyl-Glutamyl-Glutamine [cytosol]
   Genes: SLC15A1 or SLC15A2

3113. Transport of HisGlyLys, Extracellular (MAR10826)
   H+ [extracellular] + Histidyl-Glycyl-Lysine [extracellular] <-> H+ [cytosol] + Histidyl-Glycyl-Lysine [cytosol]
   Genes: SLC15A1 or SLC15A2

3114. Transport of HisHisLys, Extracellular (MAR10827)
   H+ [extracellular] + Histidyl-Histidyl-Lysine [extracellular] <-> H+ [cytosol] + Histidyl-Histidyl-Lysine [cytosol]
   Genes: SLC15A1 or SLC15A2

3115. Transport of HisLysAla, Extracellular (MAR10828)
   H+ [extracellular] + Histidyl-Lysyl-Alanine [extracellular] <-> H+ [cytosol] + Histidyl-Lysyl-Alanine [cytosol]
   Genes: SLC15A1 or SLC15A2

3116. Transport of HisLysGlu, Extracellular (MAR10829)
   H+ [extracellular] + Histidyl-Lysyl-Glutamate [extracellular] <-> H+ [cytosol] + Histidyl-Lysyl-Glutamate [cytosol]
   Genes: SLC15A1 or SLC15A2

3117. Transport of HisLysIle, Extracellular (MAR10830)
   H+ [extracellular] + Histidyl-Lysyl-Isoleucine [extracellular] <-> H+ [cytosol] + Histidyl-Lysyl-Isoleucine [cytosol]
   Genes: SLC15A1 or SLC15A2

3118. Transport of HisLysThr, Extracellular (MAR10831)
   H+ [extracellular] + Histidyl-Lysyl-Threonine [extracellular] <-> H+ [cytosol] + Histidyl-Lysyl-Threonine [cytosol]
   Genes: SLC15A1 or SLC15A2

3119. Transport of HisLysVal, Extracellular (MAR10832)
   H+ [extracellular] + Histidyl-Lysyl-Valine [extracellular] <-> H+ [cytosol] + Histidyl-Lysyl-Valine [cytosol]
   Genes: SLC15A1 or SLC15A2

3120. Transport of HisMet, Extracellular (MAR10833)
   H+ [extracellular] + Histidyl-Methionine [extracellular] <-> H+ [cytosol] + Histidyl-Methionine [cytosol]
   Genes: SLC15A1 or SLC15A2

3121. Transport of HisMetGln, Extracellular (MAR10834)
   H+ [extracellular] + Histidyl-Methionyl-Glutamine [extracellular] <-> H+ [cytosol] + Histidyl-Methionyl-Glutamine [cytosol]
   Genes: SLC15A1 or SLC15A2

3122. Transport of HisPheArg, Extracellular (MAR10835)
   H+ [extracellular] + Histidyl-Phenylalanyl-Arginine [extracellular] <-> H+ [cytosol] + Histidyl-Phenylalanyl-Arginine [cytosol]
   Genes: SLC15A1 or SLC15A2

3123. Transport of HisProLys, Extracellular (MAR10836)
   H+ [extracellular] + Histidyl-Prolyl-Lysine [extracellular] <-> H+ [cytosol] + Histidyl-Prolyl-Lysine [cytosol]
   Genes: SLC15A1 or SLC15A2

3124. Transport of HisTrpHis, Extracellular (MAR10837)
   H+ [extracellular] + Histidyl-Tryptophanyl-Histidine [extracellular] <-> H+ [cytosol] + Histidyl-Tryptophanyl-Histidine [cytosol]
   Genes: SLC15A1 or SLC15A2

3125. Transport of IleArgIle, Extracellular (MAR10838)
   H+ [extracellular] + Isoleucyl-Arginyl-Isoleucine [extracellular] <-> H+ [cytosol] + Isoleucyl-Arginyl-Isoleucine [cytosol]
   Genes: SLC15A1 or SLC15A2

3126. Transport of IleAsnHis, Extracellular (MAR10839)
   H+ [extracellular] + Isoleucyl-Asparaginyl-Histidine [extracellular] <-> H+ [cytosol] + Isoleucyl-Asparaginyl-Histidine [cytosol]
   Genes: SLC15A1 or SLC15A2

3127. Transport of IleAsp, Extracellular (MAR10840)
   H+ [extracellular] + Isolecyl-Aspartate [extracellular] <-> H+ [cytosol] + Isolecyl-Aspartate [cytosol]
   Genes: SLC15A1 or SLC15A2

3128. Transport of IleGlnGlu, Extracellular (MAR10841)
   H+ [extracellular] + Isolecyl-Glutaminyl-Glutamate [extracellular] <-> H+ [cytosol] + Isolecyl-Glutaminyl-Glutamate [cytosol]
   Genes: SLC15A1 or SLC15A2

3129. Transport of IleGlyArg, Extracellular (MAR10842)
   H+ [extracellular] + Isolecyl-Glycyl-Arginine [extracellular] <-> H+ [cytosol] + Isolecyl-Glycyl-Arginine [cytosol]
   Genes: SLC15A1 or SLC15A2

3130. Transport of IleProLys, Extracellular (MAR10843)
   H+ [extracellular] + Isolecyl-Prolyl-Lysine [extracellular] <-> H+ [cytosol] + Isolecyl-Prolyl-Lysine [cytosol]
   Genes: SLC15A1 or SLC15A2

3131. Transport of IleSerArg, Extracellular (MAR10844)
   H+ [extracellular] + Isolecyl-Seryl-Arginine [extracellular] <-> H+ [cytosol] + Isolecyl-Seryl-Arginine [cytosol]
   Genes: SLC15A1 or SLC15A2

3132. Transport of IleTrpTyr, Extracellular (MAR10845)
   H+ [extracellular] + Isolecyl-Tryptophanyl-Tyrosine [extracellular] <-> H+ [cytosol] + Isolecyl-Tryptophanyl-Tyrosine [cytosol]
   Genes: SLC15A1 or SLC15A2

3133. Transport of LeuAlaArg, Extracellular (MAR10846)
   H+ [extracellular] + Leucyl-Alanyl-Arginine [extracellular] <-> H+ [cytosol] + Leucyl-Alanyl-Arginine [cytosol]
   Genes: SLC15A1 or SLC15A2

3134. Transport of LeuAsnAsp, Extracellular (MAR10847)
   H+ [extracellular] + Leucyl-Asparaginyl-Aspartate [extracellular] <-> H+ [cytosol] + Leucyl-Asparaginyl-Aspartate [cytosol]
   Genes: SLC15A1 or SLC15A2

3135. Transport of LeuAspLys, Extracellular (MAR10848)
   H+ [extracellular] + Leucyl-Aspartyl-Lysine [extracellular] <-> H+ [cytosol] + Leucyl-Aspartyl-Lysine [cytosol]
   Genes: SLC15A1 or SLC15A2

3136. Transport of LeuLeuTrp, Extracellular (MAR10849)
   H+ [extracellular] + Leucyl-Leucyl-Tryptophan [extracellular] <-> H+ [cytosol] + Leucyl-Leucyl-Tryptophan [cytosol]
   Genes: SLC15A1 or SLC15A2

3137. Transport of LeuPro, Extracellular (MAR10850)
   H+ [extracellular] + Leucyl-Proline [extracellular] <-> H+ [cytosol] + Leucyl-Proline [cytosol]
   Genes: SLC15A1 or SLC15A2

3138. Transport of LeuProArg, Extracellular (MAR10851)
   H+ [extracellular] + Leucyl-Prolyl-Arginine [extracellular] <-> H+ [cytosol] + Leucyl-Prolyl-Arginine [cytosol]
   Genes: SLC15A1 or SLC15A2

3139. Transport of LeuSerTrp, Extracellular (MAR10852)
   H+ [extracellular] + Leucyl-Seryl-Tryptophan [extracellular] <-> H+ [cytosol] + Leucyl-Seryl-Tryptophan [cytosol]
   Genes: SLC15A1 or SLC15A2

3140. Transport of LeuTrp, Extracellular (MAR10853)
   H+ [extracellular] + Leucyl-Tryptophan [extracellular] <-> H+ [cytosol] + Leucyl-Tryptophan [cytosol]
   Genes: SLC15A1 or SLC15A2

3141. Transport of LeuTrpArg, Extracellular (MAR10854)
   H+ [extracellular] + Leucyl-Tryptophanyl-Arginine [extracellular] <-> H+ [cytosol] + Leucyl-Tryptophanyl-Arginine [cytosol]
   Genes: SLC15A1 or SLC15A2

3142. Transport of Leutyrtyr, Extracellular (MAR10855)
   H+ [extracellular] + Leucyl-Tyrosyl-Tyrosine [extracellular] <-> H+ [cytosol] + Leucyl-Tyrosyl-Tyrosine [cytosol]
   Genes: SLC15A1 or SLC15A2

3143. Transport of LeuVal, Extracellular (MAR10856)
   H+ [extracellular] + Leucyl-Valine [extracellular] <-> H+ [cytosol] + Leucyl-Valine [cytosol]
   Genes: SLC15A1 or SLC15A2

3144. Transport of LysArgLeu, Extracellular (MAR10857)
   H+ [extracellular] + Lysyl-Arginyl-Leucine [extracellular] <-> H+ [cytosol] + Lysyl-Arginyl-Leucine [cytosol]
   Genes: SLC15A1 or SLC15A2

3145. Transport of LysCysHis, Extracellular (MAR10858)
   H+ [extracellular] + Lysyl-Cysteinyl-Histidine [extracellular] <-> H+ [cytosol] + Lysyl-Cysteinyl-Histidine [cytosol]
   Genes: SLC15A1 or SLC15A2

3146. Transport of LysGlnPhe, Extracellular (MAR10859)
   H+ [extracellular] + Lysyl-Glutaminyl-Phenylalanine [extracellular] <-> H+ [cytosol] + Lysyl-Glutaminyl-Phenylalanine [cytosol]
   Genes: SLC15A1 or SLC15A2

3147. Transport of LysGluGlu, Extracellular (MAR10860)
   H+ [extracellular] + Lysyl-Glutamyl-Glutamate [extracellular] <-> H+ [cytosol] + Lysyl-Glutamyl-Glutamate [cytosol]
   Genes: SLC15A1 or SLC15A2